One subsystem of 446660.0 (lanl/friendlyNets), a genome-scale metabolic model of Adlercreutzia equolifaciens: 14 reactions and 15 genes.
The model file names no subsystems; reactions are grouped by the subsystem or pathway that their identifiers have in BiGG, VMH, KEGG or MetaCyc, so a group may be only a fragment of its pathway.

reaction | equation | compartment | EC | gene rule | PMID
acetyl-CoA:L-serine O-acetyltransferase | Acetyl-CoA + L-Serine => CoA + O-Acetyl-L-serine | cytosol | 2.3.1.30 | WP_022741770.1 | -
O3-acetyl-L-serine:hydrogen-sulfide 2-amino-2-carboxyethyltransferase | H2S + O-Acetyl-L-serine => Acetate + L-Cysteine | cytosol | 2.5.1.47, 2.5.1.65 | WP_270358542.1 or WP_227070523.1 | -
L-Cysteine:2-oxoglutarate aminotransferase | 2-Oxoglutarate + L-Cysteine <=> Mercaptopyruvate + L-Glutamate | cytosol | 2.6.1.1, 2.6.1.3 | WP_270358301.1 or WP_270356918.1 or WP_270357599.1 | -
O-Succinyl-L-homoserine succinate-lyase (adding cysteine) | L-Cysteine + O-Succinyl-L-homoserine <=> (2R)-2-azaniumyl-4-{[(2R)-2-azaniumyl-2-carboxylatoethyl]sulfanyl}butanoate + Succinate + H+ | cytosol | 2.5.1.48, 4.2.99.9 | WP_270357944.1 | -
5-Methylthio-5-deoxy-D-ribose-1-phosphate ketol-isomerase | methylthioribose-1-phosphate <=> methylthioribulose-1-phosphate | cytosol | 5.3.1.23 | WP_270357381.1 | -
O-acetyl-L-homoserine:hydrogen sulfide S-(3-amino-3-carboxypropyl)transferase | H2S + O-Acetyl-L-homoserine => Acetate + Homocysteine | cytosol | 2.5.1.49, 4.2.99.10 | WP_270357944.1 | -
5-Methyltetrahydrofolate:L-homocysteine S-methyltransferase | Homocysteine + 5-Methyltetrahydrofolate <=> L-Methionine + Tetrahydrofolate | cytosol | 2.1.1.13 | WP_270356429.1 or WP_270356431.1 | -
ATP:L-methionine S-adenosyltransferase | L-Methionine + H2O + ATP => S-Adenosyl-L-methionine + Phosphate + PPi + H+ | cytosol | 2.5.1.6 | WP_237974523.1 | -
L-methionine:oxidized-thioredoxin S-oxidoreductase | H2O + L-Methionine + trdox <=> L-Methionine S-oxide + trdrd | cytosol | 1.8.4.13, 1.8.4.14 | WP_270356015.1 | -
O-acetyl-L-homoserine acetate-lyase (L-homocysteine forming) | O-Acetyl-L-homoserine + H2S2O3 + trdrd => Acetate + H+ + Sulfite + Homocysteine + trdox | cytosol | - | WP_270357944.1 | -
S-Adenosyl-L-homocysteine hydrolase | H2O + S-Adenosyl-homocysteine <=> Homocysteine + Adenosine | cytosol | 3.3.1.1 | WP_270358429.1 | -
Succinyl-CoA:L-homoserine O-succinyltransferase | Succinyl-CoA + L-Homoserine => CoA + O-Succinyl-L-homoserine | cytosol | 2.3.1.46 | WP_270357946.1 | -
O4-succinyl-L-homoserine:hydrogen sulfide S-(3-amino-3-carboxypropyl)transferase | O-Succinyl-L-homoserine + H2S => Succinate + Homocysteine | cytosol | 2.5.1.-, 2.5.1.48 | WP_270357944.1 | -
3-Sulfino-L-alanine 4-carboxy-lyase | 3-Sulfinoalanine + H+ <=> Sulfur dioxide + L-Alanine | cytosol | 4.1.1.12 | WP_270356063.1 | -

Genes: WP_022741770.1, WP_270358542.1, WP_227070523.1, WP_270357381.1, WP_270357944.1, WP_237974523.1, WP_270358301.1, WP_270356918.1, WP_270357599.1, WP_270356015.1, WP_270356429.1, WP_270356431.1, WP_270358429.1, WP_270357946.1, WP_270356063.1

Subsystem: Cysteine and methionine metabolism